siroheme biosynthesis in Klebsiella variicola
Subsystem of Klebsiella_variicola_Metacyc (JunGeng/Microbiota-D3), a genome-scale metabolic model of Klebsiella variicola. It holds 4 reactions and 2 genes.

- S-Adenosyl-L-methionine + uroporphyrinogen-III → S-adenosyl-L-homocysteine + precorrin-1 + H+ in the system. uroporphyrinogen-III C-methyltransferase;uroporphyrin-III (C2)-methyltransferase;S-adenosyl-L-methionine:uroporphyrinogen-III C-methyltransferase;uroporphyrinogen-III (C2)-methyltransferase, encoded by WP_012540419.1 or WP_012967339.1.
- precorrin-1 + S-Adenosyl-L-methionine → S-adenosyl-L-homocysteine + precorrin-2 in the system. uroporphyrinogen-III (C7)-methyltransferase;uroporphyrin-III (C7)-methyltransferase;precorrin-1 C-methyltransferase;S-adenosyl-L-methionine:precorrin-1 C-methyltransferase, encoded by WP_012540419.1 or WP_012967339.1.
- precorrin-2 + NAD+ → NADH + 2 H+ + sirohydrochlorin in the system. precorrin-2 dehydrogenase (EC 1.3.1.76), encoded by WP_012540419.1 or WP_012967339.1.
- Fe2+ + sirohydrochlorin → 2 H+ + siroheme in the system. sirohydrochlorin ferrochelatase (EC 4.99.1.4), encoded by WP_012540419.1 or WP_012967339.1.

Genes: WP_012540419.1, WP_012967339.1